Butanoate metabolism in Vibrio mimicus CAIM 602
Subsystem of AGORA2 Vibrio mimicus CAIM 602, a genome-scale metabolic model of Vibrio mimicus CAIM 602, version 2.01. It holds 3 reactions and 4 genes.

reaction | equation | compartment | EC | gene rule | PMID
3HBCOAE: (S)-3-Hydroxybutanoyl-coa[c] 3-epimerase | (S)-3-hydroxybutanoyl-CoA(4-) <=> (R)-3-hydroxybutanoyl-CoA(4-) | cytosol | 5.1.2.3 | (D908_RS00765 or D908_RS10735) or (D908_RS10735 or D908_RS00765) | -
ACOAD1: acyl-CoA dehydrogenase (butanoyl-CoA) | crotonoyl-CoA(4-) + proton + Nicotinamide adenine dinucleotide - reduced <=> Butanoyl-CoA + Nicotinamide adenine dinucleotide | cytosol | 1.3.8.1 | D908_RS17320 or D908_RS13945 | -
ACOAD2: acyl-CoA dehydrogenase (hexanoyl-CoA) | proton + trans-Hex-2-enoyl-CoA + Nicotinamide adenine dinucleotide - reduced <=> Hexanoyl-CoA (n-C6:0CoA) + Nicotinamide adenine dinucleotide | cytosol | 1.3.8.1 | D908_RS17320 or D908_RS13945 | -